Pentose and glucuronate interconversions in Bacteroides vulgatus ERR2221267
Subsystem of AGORA2 Bacteroides vulgatus ERR2221267, a genome-scale metabolic model of Bacteroides vulgatus ERR2221267, version 2.01. It holds 13 reactions and 17 genes.

reaction | equation | compartment | EC | gene rule | PMID
arabinose-5-phosphate isomerase | D-ribulose 5-phosphate(2-) <=> D-Arabinose 5-phosphate | cytosol | 5.3.1.13 | ERR2221267.contigs.RAST.CDS.190 | -
L-arabinitol:NADP oxidoreductase | L-arabinitol + NADP+ <=> L-arabinose + H+ + NADPH | cytosol | 1.1.1.21 | ERR2221267.contigs.RAST.CDS.896 or ERR2221267.contigs.RAST.CDS.895 or ERR2221267.contigs.RAST.CDS.744 or ERR2221267.contigs.RAST.CDS.2107 | -
L-arabinose isomerase | L-arabinose <=> L-Ribulose | cytosol | 5.3.1.4 | ERR2221267.contigs.RAST.CDS.3317 | -
altronate hydrolase | D-Altronate => 2-Dehydro-3-deoxy-D-gluconate + H2O | cytosol | 4.2.1.7 | ERR2221267.contigs.RAST.CDS.2996 | -
2-dehydro-3-deoxygluconokinase | 2-Dehydro-3-deoxy-D-gluconate + ATP => 2-Dehydro-3-deoxy-D-gluconate 6-phosphate + ADP + H+ | cytosol | 2.7.1.178, 2.7.1.45 | ERR2221267.contigs.RAST.CDS.2994 or ERR2221267.contigs.RAST.CDS.2659 | -
glucuronate isomerase (D-glucuronate) | D-glucuronate <=> D-Fructuronate | cytosol | 5.3.1.12 | ERR2221267.contigs.RAST.CDS.2976 | -
Mannonate oxidoreductase | D-Mannonate + NAD+ <=> D-Fructuronate + H+ + NADH | cytosol | 1.1.1.57 | ERR2221267.contigs.RAST.CDS.1516 | -
glucuronate isomerase (D-galacturonate) | D-Galacturonate <=> D-Tagaturonate | cytosol | 5.3.1.12 | ERR2221267.contigs.RAST.CDS.2976 | -
tagaturonate reductase | D-Altronate + NAD+ <=> H+ + NADH + D-Tagaturonate | cytosol | 1.1.1.58 | ERR2221267.contigs.RAST.CDS.2975 | -
D-mannonate hydrolyase | D-Mannonate => 2-Dehydro-3-deoxy-D-gluconate + H2O | cytosol | 4.2.1.8 | ERR2221267.contigs.RAST.CDS.1515 or ERR2221267.contigs.RAST.CDS.3014 | -
L-ribulose-phosphate 4-epimerase | L-Ribulose 5-phosphate <=> D-xylulose 5-phosphate(2-) | cytosol | 5.1.3.4 | ERR2221267.contigs.RAST.CDS.3316 | -
Rhamnulokinase | ATP + L-xylulose <=> ADP + H+ + L-Xylulose 1-phosphate | cytosol | 2.7.1.5 | ERR2221267.contigs.RAST.CDS.577 | -
xylose isomerase | aldehydo-D-xylose <=> D-xylulose | cytosol | 5.3.1.5 | ERR2221267.contigs.RAST.CDS.2530 | -